Pathway: Phenylalanine, tyrosine and tryptophan biosynthesis - Gluconobacter oxydans 621H
KEGG pathway gox00400
Organism: Gluconobacter oxydans 621H (Prokaryotes > Bacteria > Alphaproteobacteria > Gluconobacter)
Projected from a reference pathway through KEGG orthologs, so not all of it need apply to this organism.
Class: Metabolism > Amino acid metabolism

Shikimate pathway, phosphoenolpyruvate + erythrose-4P => chorismate (module M00022, complete in this genome)
1) Phosphoenolpyruvate + D-Erythrose 4-phosphate => 2-Dehydro-3-deoxy-D-arabino-heptonate 7-phosphate. Phosphoenolpyruvate + D-Erythrose 4-phosphate + H2O <=> 2-Dehydro-3-deoxy-D-arabino-heptonate 7-phosphate + Orthophosphate (R01826, EC 2.5.1.54). Catalysed by 3-deoxy-7-phosphoheptulonate synthase: GOX1769.
2) 2-Dehydro-3-deoxy-D-arabino-heptonate 7-phosphate => 3-Dehydroquinate. 2-Dehydro-3-deoxy-D-arabino-heptonate 7-phosphate <=> 3-Dehydroquinate + Orthophosphate (R03083, EC 4.2.3.4). Catalysed by shikimate kinase / 3-dehydroquinate synthase: GOX1788.
3) 3-Dehydroquinate <=> 3-Dehydroshikimate. 3-Dehydroquinate <=> 3-Dehydroshikimate + H2O (R03084, EC 4.2.1.10). Catalysed by 3-dehydroquinate dehydratase II: GOX0437.
4) 3-Dehydroshikimate <=> Shikimate. Shikimate + NADP+ <=> 3-Dehydroshikimate + NADPH + H+ (R02413, EC 1.1.1.25). Catalysed by shikimate dehydrogenase: GOX1959.
5) Shikimate => Shikimate 3-phosphate. ATP + Shikimate <=> ADP + Shikimate 3-phosphate (R02412, EC 2.7.1.71). Catalysed by shikimate kinase / 3-dehydroquinate synthase: GOX1788.
6) Shikimate 3-phosphate <=> 5-O-(1-Carboxyvinyl)-3-phosphoshikimate. Phosphoenolpyruvate + Shikimate 3-phosphate <=> Orthophosphate + 5-O-(1-Carboxyvinyl)-3-phosphoshikimate (R03460, EC 2.5.1.19). Catalysed by 3-phosphoshikimate 1-carboxyvinyltransferase: GOX0598.
7) 5-O-(1-Carboxyvinyl)-3-phosphoshikimate => Chorismate. 5-O-(1-Carboxyvinyl)-3-phosphoshikimate <=> Chorismate + Orthophosphate (R01714, EC 4.2.3.5). Catalysed by chorismate synthase: GOX1991.

Tryptophan biosynthesis, chorismate => tryptophan (module M00023, partly present)
1) Chorismate => Anthranilate. Chorismate + Ammonia <=> Anthranilate + Pyruvate + H2O (R00985, EC 4.1.3.27). Catalysed by anthranilate synthase component I: GOX2286. Alternatively: Chorismate + L-Glutamine <=> Anthranilate + Pyruvate + L-Glutamate (R00986, EC 4.1.3.27). Catalysed by anthranilate synthase component I: GOX2286.
2) Anthranilate <=> N-(5-Phospho-D-ribosyl)anthranilate. N-(5-Phospho-D-ribosyl)anthranilate + Diphosphate <=> Anthranilate + 5-Phospho-alpha-D-ribose 1-diphosphate (R01073, EC 2.4.2.18). Catalysed by anthranilate phosphoribosyltransferase: GOX2287.
3) N-(5-Phospho-D-ribosyl)anthranilate <=> 1-(2-Carboxyphenylamino)-1-deoxy-D-ribulose 5-phosphate (R03509, EC 5.3.1.24). Catalysed by phosphoribosylanthranilate isomerase: GOX2234.
4) 1-(2-Carboxyphenylamino)-1-deoxy-D-ribulose 5-phosphate <=> Indoleglycerol phosphate. 1-(2-Carboxyphenylamino)-1-deoxy-D-ribulose 5-phosphate <=> Indoleglycerol phosphate + CO2 + H2O (R03508, EC 4.1.1.48). Catalysed by indole-3-glycerol phosphate synthase: GOX2288.
5) Indoleglycerol phosphate <=> L-Tryptophan. L-Serine + Indoleglycerol phosphate <=> L-Tryptophan + D-Glyceraldehyde 3-phosphate + H2O (R02722, EC 4.2.1.20). Catalysed by tryptophan synthase alpha chain: GOX1202; tryptophan synthase beta chain: GOX1201.

Phenylalanine biosynthesis, chorismate => phenylpyruvate => phenylalanine (module M00024, partly present)
1) Chorismate <=> Prephenate (R01715, EC 5.4.99.5). Catalysed by chorismate mutase: GOX2001.
2) Prephenate => Phenylpyruvate. Prephenate <=> Phenylpyruvate + H2O + CO2 (R01373, EC 4.2.1.51). Catalysed by prephenate dehydratase: GOX0062.
3) Phenylpyruvate <=> L-Phenylalanine. L-Phenylalanine + 2-Oxoglutarate <=> Phenylpyruvate + L-Glutamate (R00694, EC 2.6.1.1, 2.6.1.9). Catalysed by aspartate aminotransferase: GOX0190, GOX0189; histidinol-phosphate aminotransferase: GOX1700, GOX2256, GOX1171.

Further reactions
Prephenate <=> 3-(4-Hydroxyphenyl)pyruvate. Prephenate + NAD+ <=> 3-(4-Hydroxyphenyl)pyruvate + CO2 + NADH + H+ (R01728, EC 1.3.1.12). Catalysed by cyclohexadieny/prephenate dehydrogenase: GOX2251.
3-(4-Hydroxyphenyl)pyruvate <=> L-Tyrosine. L-Tyrosine + 2-Oxoglutarate <=> 3-(4-Hydroxyphenyl)pyruvate + L-Glutamate (R00734, EC 2.6.1.1, 2.6.1.9). Catalysed by aspartate aminotransferase: GOX0190, GOX0189; histidinol-phosphate aminotransferase: GOX1700, GOX2256, GOX1171.
L-Arogenate => L-Tyrosine. L-Arogenate + NAD+ <=> L-Tyrosine + CO2 + NADH + H+ (R00732, EC 1.3.1.43). Catalysed by cyclohexadieny/prephenate dehydrogenase: GOX2251.
L-Arogenate => L-Phenylalanine. L-Arogenate <=> L-Phenylalanine + H2O + CO2 (R00691, EC 4.2.1.51). Catalysed by prephenate dehydratase: GOX0062.
Shikimate <=> 3-Dehydroshikimate. Shikimate + PQQ <=> 3-Dehydroshikimate + PQQH2 (R02415, EC 1.1.5.8). Catalysed by quinate dehydrogenase (quinone): GOX1857.
Indoleglycerol phosphate <=> Indole. Indoleglycerol phosphate <=> Indole + D-Glyceraldehyde 3-phosphate (R02340, EC 4.2.1.20). Catalysed by tryptophan synthase alpha chain: GOX1202; tryptophan synthase beta chain: GOX1201.
Indole => L-Tryptophan. L-Serine + Indole <=> L-Tryptophan + H2O (R00674, EC 4.2.1.20). Catalysed by tryptophan synthase alpha chain: GOX1202; tryptophan synthase beta chain: GOX1201.
Quinate <=> 3-Dehydroquinate. Quinate + PQQ <=> PQQH2 + 3-Dehydroquinate (R01873, EC 1.1.5.8). Catalysed by quinate dehydrogenase (quinone): GOX1857.

Modules complete in this genome
Shikimate pathway, phosphoenolpyruvate + erythrose-4P => chorismate (M00022)
